glycolysis IV (plant cytosol) in Lactiplantibacillus plantarum WCFS1
Subsystem of LPL_RA7 (Devlin-Moyer/macaw), a genome-scale metabolic model of Lactiplantibacillus plantarum WCFS1. It holds 7 reactions and 8 genes.

- ATP + beta-D-fructofuranose 6-phosphate -> ADP + fructose 1,6-bisphosphate + H+ in the system. 6-phosphofructokinase;6-phosphofructose kinase (EC 2.7.1.11), encoded by lp_1898.
- fructose 1,6-bisphosphate <-> glycerone phosphate + D-glyceraldehyde 3-phosphate in the system. D-fructose-1,6-bisphosphate D-glyceraldehyde-3-phosphate-lyase (glycerone-phosphate-forming);fructose-bisphosphate aldolase;fructose bisphosphate aldolase;fructose-1,6-bisphosphate aldolase;fructose-1,6-biphosphate aldolase;fructose-1,6-phosphate aldolase (EC 4.1.2.13), encoded by lp_0330.
- D-glyceraldehyde 3-phosphate <-> glycerone phosphate in the system. triosephosphate isomerase;triose-phosphate isomerase;D-glyceraldehyde-3-phosphate aldose-ketose-isomerase;triose phosphate isomerase (EC 5.3.1.1), encoded by lp_0791.
- D-glyceraldehyde 3-phosphate + NAD+ + phosphate <-> 3-phospho-D-glyceroyl-phosphate + NADH + H+ in the system. glyceraldehyde-3-phosphate dehydrogenase;glyceraldehyde 3-phosphate dehydrogenase;NAD+-dependent glyceraldehyde-3-phosphate dehydrogenase;NAD-dependent glyceraldehyde-3-phosphate dehydrogenase (EC 1.2.1.12), encoded by lp_0789.
- ATP + 3-phospho-D-glycerate <-> ADP + 3-phospho-D-glyceroyl-phosphate in the system. phosphoglycerate kinase;3-phosphoglycerate kinase (EC 2.7.2.3), encoded by lp_0790.
- 2-phospho-D-glycerate <-> phosphoenolpyruvate + H2O in the system. enolase;phosphoglycerate enolase;phosphopyruvate hydratase (EC 4.2.1.11), encoded by lp_0792 or lp_1920.
- ADP + phosphoenolpyruvate + H+ -> ATP + pyruvate in the system. pyruvate kinase (EC 2.7.1.40), encoded by lp_1897.